Reactions with no subsystem in Escherichia albertii TW11588
Subsystem of AGORA2 Escherichia albertii TW11588, a genome-scale metabolic model of Escherichia albertii TW11588, version 2.01. It holds 33 reactions and 9 genes.

reaction | equation | compartment | EC | gene rule | PMID
ATP synthase (four protons for one ATP), periplasmatic | ADP [cytosol] + 4 H+ [periplasm] + phosphate [cytosol] -> ATP [cytosol] + H2O [cytosol] + 3 H+ [cytosol] | several | - | - | -
cytochrome oxidase bd (ubiquinol-8: 2 protons), periplasmatic | 2 H+ [cytosol] + 0.5 O2 [cytosol] + Ubiquinol-8 [cytosol] -> H2O [cytosol] + 2 H+ [periplasm] + Ubiquinone-8 [cytosol] | several | - | - | -
formate dehydrogenase (quinone-8: 2 protons), periplasmatic | Formate [cytosol] + 3 H+ [cytosol] + Ubiquinone-8 [cytosol] -> CO2 [cytosol] + 2 H+ [periplasm] + Ubiquinol-8 [cytosol] | several | - | - | -
FMNH2-dependent monooxygenase | Reduced FMN + Isethionic acid + O2 -> FMN + glycolaldehyde + H2O + H+ + Sulfite | cytosol | 1.14.14.5 | ESO_RS0100890 | -
FMNH2-dependent monooxygenase (methanesulfonate) | Reduced FMN + methanesulfonate + O2 -> formaldehyde + FMN + H2O + H+ + Sulfite | cytosol | 1.14.14.34, 1.14.14.5, 1.14.14. | ESO_RS0100890 | -
FMNH2-dependent monooxygenase (ethanesulfonate) | ethanesulfonate + Reduced FMN + O2 -> Acetaldehyde + FMN + H2O + H+ + Sulfite | cytosol | - | ESO_RS0100890 | -
FMNH2-dependent monooxygenase (butanesulfonate) | butanesulfonate + Reduced FMN + O2 -> Butanal + FMN + H2O + H+ + Sulfite | cytosol | 1.14.14.5 | ESO_RS0100890 | -
FMN-dependent monooxygenase (hexanesulfonate) | Reduced FMN + hexanesulfonate + O2 -> FMN + H2O + H+ + hexanal + Sulfite | cytosol | - | ESO_RS0100890 | -
FMNH2-dependent monooxygenase (sulfoacetate) | Reduced FMN + O2 + sulfoacetate -> FMN + glyoxylate + H2O + H+ + Sulfite | cytosol | - | ESO_RS0100890 | -
hydrogenase (ubiquinone-8: 2 protons), periplasmatic | Hydrogen [cytosol] + 2 H+ [cytosol] + Ubiquinone-8 [cytosol] -> 2 H+ [periplasm] + Ubiquinol-8 [cytosol] | several | - | - | -
NADH dehydrogenase (ubiquinone-8 & 3.5 protons), periplasmatic | 4.5 H+ [cytosol] + NADH [cytosol] + Ubiquinone-8 [cytosol] -> 3.5 H+ [periplasm] + NAD+ [cytosol] + Ubiquinol-8 [cytosol] | several | - | - | -
Nitrate reductase (Ubiquinol-8), periplasmatic | 2 H+ [cytosol] + Nitrate [cytosol] + Ubiquinol-8 [cytosol] -> H2O [cytosol] + 2 H+ [periplasm] + Nitrite [cytosol] + Ubiquinone-8 [cytosol] | several | - | - | -
nitrite Reductase (NADH) | 5 H+ + 3 NADH + Nitrite -> 2 H2O + 3 NAD+ + Ammonium | cytosol | 1.7.1.15 | 754333.3.4367_50.peg | -
Nitrite reductase (NADP) | 5 H+ + 3 NADPH + Nitrite -> 2 H2O + 3 NADP+ + Ammonium | cytosol | 1.7.1.4 | 754333.3.4367_50.peg | -
Cytochrome c nitrite reductase | 6 Ferricytochrome c + 2 H2O + Ammonium <-> 6 Ferrocytochrome C + 8 H+ + Nitrite | cytosol | 1.7.2.2 | ESO_RS0103425 | -
Respiratory nitrate reductase, periplasmic (Ubiquinol), periplasmatic | Nitrate [periplasm] + Ubiquinol-8 [cytosol] -> H2O [periplasm] + Nitrite [periplasm] + Ubiquinone-8 [cytosol] | several | - | - | -
Ammonia-forming cytochrome c nitrite reductase, periplasmic (Menaquinol), periplasmatic | 2 H+ [periplasm] + 3 Menaquinol 8 [cytosol] + Nitrite [periplasm] -> 2 H2O [periplasm] + 3 Menaquinone 8 [cytosol] + Ammonium [periplasm] | several | - | - | -
Hydrogenase (menaquinone8: 2 protons), periplasmatic | Hydrogen [cytosol] + 2 H+ [cytosol] + Menaquinone 8 [cytosol] -> 2 H+ [periplasm] + Menaquinol 8 [cytosol] | several | - | - | -
Cytochrome oxidase, proton pump (Menaquinol), periplasmatic | 4 H+ [cytosol] + Menaquinol 8 [cytosol] + 0.5 O2 [cytosol] -> H2O [cytosol] + 4 H+ [periplasm] + Menaquinone 8 [cytosol] | several | - | - | -
bio1 | 0.0079397 10-Formyltetrahydrofolate + 0.0079397 2-Demethylmenaquinone 8 + 0.0079397 5-Methyltetrahydrofolate + 0.0079397 acyl carrier protein + 0.0018061 Peptidoglycan polymer (n subunits) + 0.0079397 Adenosylcobalamin + 0.26756 L-alanine + 0.0079397 S-Adenosyl-L-methionine + 0.1934 L-arginine + 0.14833 L-asparagine + 0.14833 L-aspartate + 41.2914 ATP + 0.0079397 calcium(2+) + 0.0079397 Chloride + 0.0085871 cardiolipin (tetraoctadecanoyl, n-C18:0) + 0.0085871 cardiolipin (14-methyl-hexadecanoyl, anteiso-C17) + 0.0085871 cardiolipin (15-methyl-hexadecanoyl, iso-C17) + 0.0079397 CoA + 0.0079397 Co2+ + 0.025039 core oligosaccharide lipid A + 0.026124 CTP + 0.0079397 Cu2+ + 0.056954 L-cysteine + 0.013275 dATP + 0.013598 dCTP + 0.013598 dGTP + DNA replication + 0.02504 dTDP-L-rhamnose + 0.013275 dTTP + 0.0079397 FAD + 0.0079397 Fe2+ + 0.0079397 Fe3+ + 0.261 L-glutamine + 0.261 L-glutamate + 0.40933 Glycine + 0.0079397 Reduced glutathione + 0.042403 GTP + 41.257 H+ + 0.081948 L-histidine + 0.27043 L-isoleucine + 0.0079397 potassium + 0.02504 KDO(2)-lipid IV(A) with laurate + 0.34746 L-leucine + 0.3237 L-lysine + 0.1135 L-methionine + 0.0079397 magnesium + 0.0079397 Mn2+ + 0.0079397 Menaquinone 8 + 0.0079397 NAD+ + 0.0079397 NADP+ + 0.0085871 phosphatidylethanolamine (dioctadecanoyl, n-C18:0) + 0.0085871 Phosphatidylethanolamine (14-methyl-hexadecanoyl, anteiso-C17) + 0.0085871 Phosphatidylethanolamine (15-methyl-hexadecanoyl, iso-C17) + 0.0085871 Phosphatidylglycerol (dioctadecanoyl, n-C18:0) + 0.0085871 Phosphatidylglycerol (14-methyl-hexadecanoyl, anteiso-C17) + 0.0085871 Phosphatidylglycerol (15-methyl-hexadecanoyl, iso-C17) + 0.17619 L-phenylalanine + 0.0079397 Protoheme + 0.16103 L-proline + Protein biosynthesis + 0.0079397 Putrescine + 0.0079397 Pyridoxal 5-phosphate + 0.0079397 Ubiquinone-8 + 0.0079397 Riboflavin + RNA transcription + 0.21675 L-serine + 0.0079397 Siroheme + 0.0079397 sulfate + 0.0079397 Spermidine + 0.0079397 5,6,7,8-Tetrahydrofolate + 0.0079397 Thiamine diphosphate + 0.18684 L-threonine + 0.054496 L-tryptophan + 0.11104 L-tyrosine + 0.0018061 Undecaprenyl diphosphate + 0.028225 UTP + 0.30772 L-valine + 0.0079397 Zinc -> 0.0072242 Peptidoglycan polymer (n-1 subunits) + 41.257 ADP + 0.0079397 apoprotein + Produced biomass + 0.0079397 Cobinamide + 0.0079397 5,6-Dimethylbenzimidazole + 45.354 H2O + 41.2491 phosphate + 0.18489 Diphosphate | cytosol | - | - | -
cytochrome oxidase bd (menaquinol-8: 2 protons), periplasmatic | 2 H+ [cytosol] + Menaquinol 8 [cytosol] + 0.5 O2 [cytosol] -> H2O [cytosol] + 2 H+ [periplasm] + Menaquinone 8 [cytosol] | several | - | - | -
Dimethyl sulfoxide reductase (Menaquinol 8) | Dimethyl sulfoxide + Menaquinol 8 -> Dimethyl sulfide + H2O + Menaquinone 8 | cytosol | 1.8.5.3 | ESO_RS0105020 and ESO_RS0105010 and ESO_RS0105015 | -
Dimethyl sulfoxide reductase (Menaquinol), periplasmatic | Dimethyl sulfoxide [periplasm] + Menaquinol 8 [cytosol] -> Dimethyl sulfide [periplasm] + H2O [periplasm] + Menaquinone 8 [cytosol] | several | - | - | -
Nitrate reductase (Menaquinol-8), periplasmatic | 2 H+ [cytosol] + Menaquinol 8 [cytosol] + Nitrate [cytosol] -> H2O [cytosol] + 2 H+ [periplasm] + Menaquinone 8 [cytosol] + Nitrite [cytosol] | several | - | - | -
Respiratory nitrate reductase, periplasmic (Menaquinol), periplasmatic | Menaquinol 8 [cytosol] + Nitrate [periplasm] -> H2O [periplasm] + Menaquinone 8 [cytosol] + Nitrite [periplasm] | several | - | - | -
Ammonia-forming cytochrome c nitrite reductase, periplasmic (Ubiquinol), periplasmatic | 2 H+ [periplasm] + Nitrite [periplasm] + 3 Ubiquinol-8 [cytosol] -> 2 H2O [periplasm] + Ammonium [periplasm] + 3 Ubiquinone-8 [cytosol] | several | - | - | -
Trimethylamine N-oxide reductase (menaquinol 8) | H+ + Menaquinol 8 + Trimethylamine N-oxide -> H2O + Menaquinone 8 + trimethylamine | cytosol | 1.6.6.9 | ESO_RS0105010 and ESO_RS0105020 and ESO_RS0105015 | -
Trimethylamine N-oxide reductase menaquinol 8 (extracellular) irreversible, periplasmatic | H+ [periplasm] + Menaquinol 8 [cytosol] + Trimethylamine N-oxide [periplasm] -> H2O [periplasm] + Menaquinone 8 [cytosol] + trimethylamine [periplasm] | several | - | - | -
Trimethylamine N-oxide reductase demethylmenaquinol 8 (extracellular), periplasmatic | 2-Demethylmenaquinol 8 [cytosol] + H+ [periplasm] + Trimethylamine N-oxide [periplasm] <-> 2-Demethylmenaquinone 8 [cytosol] + H2O [periplasm] + trimethylamine [periplasm] | several | - | - | -
Hydrogenase (Demethylmenaquinone-8: 2 protons) | 2-Demethylmenaquinone 8 + Hydrogen -> 2-Demethylmenaquinol 8 | cytosol | 1.12.99.6 | (ESO_RS0100735 or ESO_RS0117380) and ESO_RS0100740 | -
Dimethyl sulfoxide reductase (Demethylmenaquinol 8) | 2-Demethylmenaquinol 8 + Dimethyl sulfoxide -> 2-Demethylmenaquinone 8 + Dimethyl sulfide + H2O | cytosol | 1.8.5.3 | ESO_RS0105015 and ESO_RS0105010 and ESO_RS0105020 | -
Dimethyl sulfoxide reductase (2-demethylmenaquinone), periplasmatic | 2-Demethylmenaquinol 8 [cytosol] + Dimethyl sulfoxide [periplasm] -> 2-Demethylmenaquinone 8 [cytosol] + Dimethyl sulfide [periplasm] + H2O [periplasm] | several | - | - | -
Trimethylamine N-oxide reductase (demethylmenaquinol 8) | 2-Demethylmenaquinol 8 + H+ + Trimethylamine N-oxide -> 2-Demethylmenaquinone 8 + H2O + trimethylamine | cytosol | 1.6.6.9 | ESO_RS0105015 and ESO_RS0105010 and ESO_RS0105020 | -

Genes: ESO_RS0105020, ESO_RS0105010, ESO_RS0105015, ESO_RS0100890, ESO_RS0100735, ESO_RS0117380, ESO_RS0100740, 754333.3.4367_50.peg, ESO_RS0103425